Pathway: Porphyrin metabolism - Citrobacter sp. CRE-46
KEGG pathway cie00860
Organism: Citrobacter sp. CRE-46 (Prokaryotes > Bacteria > Enterobacteria > Citrobacter)
The steps and any description are KEGG's general ones. This genome's genes are matched to them by orthology.
Class: Metabolism > Metabolism of cofactors and vitamins

Porphyrins are a group of chemical compounds with the backbone ring structure consisting of four linked pyrrole units. Metal complexes of porphyrins, as well as those of corrinoids with the one-carbon shorter ring structure, play important biological roles. They include iron-containing heme, magnesium-containing chlorophyll, nickel-containing coenzyme F430 and cobalt-containing cobamide (such as vitamin B12 coenzyme) as shown in this map.

## Heme biosynthesis, plants and bacteria, glutamate => heme (module M00121, complete in this genome)
1) L-Glutamate => L-Glutamyl-tRNA(Glu). tRNA(Glu) + L-Glutamate + ATP <=> L-Glutamyl-tRNA(Glu) + Diphosphate + AMP (R05578, EC 6.1.1.17). Catalysed by glutamyl-tRNA synthetase: AN232_11700.
2) L-Glutamyl-tRNA(Glu) => (S)-4-Amino-5-oxopentanoate. L-Glutamyl-tRNA(Glu) + NADPH + H+ <=> (S)-4-Amino-5-oxopentanoate + tRNA(Glu) + NADP+ (R04109, EC 1.2.1.70). Catalysed by glutamyl-tRNA reductase: AN232_16615.
3) (S)-4-Amino-5-oxopentanoate => 5-Aminolevulinate. 5-Aminolevulinate <=> (S)-4-Amino-5-oxopentanoate (R02272, EC 5.4.3.8). Catalysed by glutamate-1-semialdehyde 2,1-aminomutase: hemL (AN232_25695).
4) 5-Aminolevulinate => Porphobilinogen. 2 5-Aminolevulinate <=> Porphobilinogen + 2 H2O (R00036, EC 4.2.1.24). Catalysed by porphobilinogen synthase: AN232_24535.
5) Porphobilinogen => Hydroxymethylbilane. 4 Porphobilinogen + H2O <=> Hydroxymethylbilane + 4 Ammonia (R00084, EC 2.5.1.61). Catalysed by hydroxymethylbilane synthase: AN232_03990.
6) Hydroxymethylbilane => Uroporphyrinogen III. Hydroxymethylbilane <=> Uroporphyrinogen III + H2O (R03165, EC 4.2.1.75). Catalysed by uroporphyrinogen-III synthase: AN232_03995.
7) Uroporphyrinogen III => Coproporphyrinogen III. Uroporphyrinogen III <=> Coproporphyrinogen III + 4 CO2 (R03197, EC 4.1.1.37). Catalysed by uroporphyrinogen decarboxylase: AN232_02945.
8) Coproporphyrinogen III => Protoporphyrinogen IX. Coproporphyrinogen III + Oxygen <=> Protoporphyrinogen IX + 2 CO2 + 2 H2O (R03220, EC 1.3.3.3). Catalysed by coproporphyrinogen III oxidase: AN232_11495. Alternatively: Coproporphyrinogen III + 2 S-Adenosyl-L-methionine <=> Protoporphyrinogen IX + 2 CO2 + 2 L-Methionine + 2 5'-Deoxyadenosine (R06895, EC 1.3.98.3). Catalysed by oxygen-independent coproporphyrinogen III oxidase: hemN (AN232_03700).
9) Protoporphyrinogen IX => Protoporphyrin. Protoporphyrinogen IX + 3 Quinone <=> Protoporphyrin + 3 Hydroquinone (R09489, EC 1.3.5.3). Catalysed by menaquinone-dependent protoporphyrinogen oxidase: AN232_03780.
10) Protoporphyrin => Heme. Protoporphyrin + Fe2+ <=> Heme + 2 H+ (R00310, EC 4.98.1.1). Catalysed by protoporphyrin/coproporphyrin ferrochelatase: AN232_23895.

## Cobalamin biosynthesis, cobyrinate a,c-diamide => cobalamin (module M00122, complete in this genome)
1) Cob(II)yrinate a,c diamide => Adenosyl cobyrinate a,c diamide. 2 ATP + 2 Cob(II)yrinate a,c diamide + [Reduced NADPH---hemoprotein reductase] <=> 2 Triphosphate + 2 Adenosyl cobyrinate a,c diamide + [Oxidized NADPH---hemoprotein reductase] (R12184, EC 2.5.1.17). Catalysed by cob(I)alamin adenosyltransferase: AN232_07865; cob(I)alamin adenosyltransferase: cobO (AN232_16930), cobO (AN232_22735).
2) Adenosyl cobyrinate a,c diamide => Adenosyl cobyrinate hexaamide. Adenosyl cobyrinate a,c diamide + 4 L-Glutamine + 4 ATP + 4 H2O <=> Adenosyl cobyrinate hexaamide + 4 L-Glutamate + 4 Orthophosphate + 4 ADP (R05225, EC 6.3.5.10). Catalysed by adenosylcobyric acid synthase: AN232_14100.
3) Adenosyl cobyrinate hexaamide => Adenosyl cobinamide. ATP + Adenosyl cobyrinate hexaamide + (R)-1-Aminopropan-2-ol <=> ADP + Orthophosphate + Adenosyl cobinamide (R07302, EC 6.3.1.10). Catalysed by adenosylcobinamide-phosphate synthase: AN232_14025.
4) Adenosyl cobinamide => Adenosyl cobinamide phosphate. Adenosyl cobinamide + ATP <=> Adenosyl cobinamide phosphate + ADP (R05221, EC 2.7.1.156). Catalysed by adenosylcobinamide kinase / adenosylcobinamide-phosphate guanylyltransferase: AN232_14105. Alternatively: Adenosyl cobinamide + GTP <=> Adenosyl cobinamide phosphate + GDP (R06558, EC 2.7.1.156). Catalysed by adenosylcobinamide kinase / adenosylcobinamide-phosphate guanylyltransferase: AN232_14105.
- Alternative to steps 3-4: Adenosyl cobyrinate hexaamide => Adenosyl cobinamide phosphate. Adenosyl cobyrinate hexaamide + D-1-Aminopropan-2-ol O-phosphate + ATP <=> Adenosyl cobinamide phosphate + ADP + Orthophosphate (R06529, EC 6.3.1.10). Catalysed by adenosylcobinamide-phosphate synthase: AN232_14025.
5) Adenosyl cobinamide phosphate => Adenosine-GDP-cobinamide. Adenosyl cobinamide phosphate + GTP <=> Adenosine-GDP-cobinamide + Diphosphate (R05222, EC 2.7.7.62). Catalysed by adenosylcobinamide kinase / adenosylcobinamide-phosphate guanylyltransferase: AN232_14105.
6) New starting compound: Dimethylbenzimidazole => N1-(5-Phospho-alpha-D-ribosyl)-5,6-dimethylbenzimidazole. Nicotinate D-ribonucleotide + Dimethylbenzimidazole <=> Nicotinate + N1-(5-Phospho-alpha-D-ribosyl)-5,6-dimethylbenzimidazole + H+ (R04148, EC 2.4.2.21). Catalysed by nicotinate-nucleotide--dimethylbenzimidazole phosphoribosyltransferase: cobT (AN232_14115).
7) N1-(5-Phospho-alpha-D-ribosyl)-5,6-dimethylbenzimidazole => alpha-Ribazole. N1-(5-Phospho-alpha-D-ribosyl)-5,6-dimethylbenzimidazole + H2O <=> alpha-Ribazole + Orthophosphate (R04594, EC 3.1.3.73). Catalysed by alpha-ribazole phosphatase: AN232_23135.
8) Adenosine-GDP-cobinamide + alpha-Ribazole => Cobamide coenzyme. Cobamide coenzyme + GMP <=> Adenosine-GDP-cobinamide + alpha-Ribazole (R05223, EC 2.7.8.26). Catalysed by adenosylcobinamide-GDP ribazoletransferase: AN232_14110.

## Siroheme biosynthesis, glutamyl-tRNA => siroheme (module M00846, complete in this genome)
1) L-Glutamyl-tRNA(Glu) => (S)-4-Amino-5-oxopentanoate. Reaction R04109 (AN232_16615), as in step 2 of module M00121.
2) (S)-4-Amino-5-oxopentanoate => 5-Aminolevulinate. Reaction R02272 (hemL), as in step 3 of module M00121.
3) 5-Aminolevulinate => Porphobilinogen. Reaction R00036 (AN232_24535), as in step 4 of module M00121.
4) Porphobilinogen => Hydroxymethylbilane. Reaction R00084 (AN232_03990), as in step 5 of module M00121.
5) Hydroxymethylbilane => Uroporphyrinogen III. Reaction R03165 (AN232_03995), as in step 6 of module M00121.
6) Uroporphyrinogen III => Precorrin 2. 2 S-Adenosyl-L-methionine + Uroporphyrinogen III <=> 2 S-Adenosyl-L-homocysteine + Precorrin 2 (R03194, EC 2.1.1.107). Catalysed by uroporphyrin-III C-methyltransferase / precorrin-2 dehydrogenase / sirohydrochlorin ferrochelatase: cobA (AN232_06300); uroporphyrin-III C-methyltransferase: cobA (AN232_22745); uroporphyrin-III C-methyltransferase: AN232_04000.
7) Precorrin 2 => Sirohydrochlorin. Precorrin 2 + NAD+ <=> Sirohydrochlorin + NADH + H+ (R03947, EC 1.3.1.76). Catalysed by uroporphyrin-III C-methyltransferase / precorrin-2 dehydrogenase / sirohydrochlorin ferrochelatase: cobA.
8) Sirohydrochlorin => Siroheme. Siroheme + 2 H+ <=> Fe2+ + Sirohydrochlorin (R02864, EC 4.99.1.4). Catalysed by uroporphyrin-III C-methyltransferase / precorrin-2 dehydrogenase / sirohydrochlorin ferrochelatase: cobA.

## Cobalamin biosynthesis, anaerobic, uroporphyrinogen III => sirohydrochlorin => cobyrinate a,c-diamide (module M00924, partly present)
1) Uroporphyrinogen III => Precorrin 2. Reaction R03194 (cobA, AN232_04000), as in step 6 of module M00846.
2) Precorrin 2 => Sirohydrochlorin. Reaction R03947 (cobA), as in step 7 of module M00846.
3) Sirohydrochlorin => Cobalt-sirohydrochlorin. Sirohydrochlorin + Cobalt ion <=> Cobalt-sirohydrochlorin + 2 H+ (R05807, EC 4.99.1.3). Catalysed by sirohydrochlorin cobaltochelatase: AN232_14070.
4) Cobalt-sirohydrochlorin => Cobalt-factor III. Cobalt-sirohydrochlorin + S-Adenosyl-L-methionine <=> Cobalt-factor III + S-Adenosyl-L-homocysteine (R05808, EC 2.1.1.151). Catalysed by precorrin-2/cobalt-factor-2 C20-methyltransferase: AN232_14075.
5) Cobalt-factor III => Cobalt-precorrin 4. S-Adenosyl-L-methionine + Cobalt-factor III + Reduced acceptor <=> S-Adenosyl-L-homocysteine + Cobalt-precorrin 4 + Acceptor (R11580, EC 2.1.1.272). Catalysed by precorrin-3B C17-methyltransferase / cobalt-factor III methyltransferase: cobJ (AN232_14060).
6) Cobalt-precorrin 4 => Cobalt-precorrin 5A. Cobalt-precorrin 4 + S-Adenosyl-L-methionine <=> Cobalt-precorrin 5A + S-Adenosyl-L-homocysteine (R05810, EC 2.1.1.271). Catalysed by precorrin-4/cobalt-precorrin-4 C11-methyltransferase: cbiF (AN232_14050).
7) Cobalt-precorrin 5A => Cobalt-precorrin 5B. Cobalt-precorrin 5A + H2O <=> Cobalt-precorrin 5B + Acetaldehyde (R07772, EC 3.7.1.12). Catalysed by cobalt-precorrin 5A hydrolase: cbiG (AN232_14055).
8) Cobalt-precorrin 5B => Cobalt-precorrin 6. Cobalt-precorrin 5B + S-Adenosyl-L-methionine <=> Cobalt-precorrin 6 + S-Adenosyl-L-homocysteine (R07773, EC 2.1.1.195). Catalysed by cobalt-precorrin-5B (C1)-methyltransferase: cbiD (AN232_14035).
9) Cobalt-precorrin 6 => Cobalt-dihydro-precorrin 6. Cobalt-precorrin 6 + NADH + H+ <=> Cobalt-dihydro-precorrin 6 + NAD+ (R05812, EC 1.3.1.106). Catalysed by precorrin-6A/cobalt-precorrin-6A reductase: AN232_14065.
10) Cobalt-dihydro-precorrin 6 => Cobalt-precorrin 7. Cobalt-dihydro-precorrin 6 + S-Adenosyl-L-methionine <=> Cobalt-precorrin 7 + S-Adenosyl-L-homocysteine + CO2 (R07774, EC 2.1.1.196). Catalysed by cobalt-precorrin-6B (C15)-methyltransferase: AN232_14045.
11) Cobalt-precorrin 7 => Cobalt-precorrin 8. Cobalt-precorrin 7 + S-Adenosyl-L-methionine <=> Cobalt-precorrin 8 + S-Adenosyl-L-homocysteine (R07775, EC 2.1.1.289). Catalysed by cobalt-precorrin-7 (C5)-methyltransferase: AN232_14040.
12) Cobalt-precorrin 8 <=> Cobyrinate (R05814, EC 5.4.99.60). Catalysed by precorrin-8X/cobalt-precorrin-8 methylmutase: AN232_14030.
13) Cobyrinate => Cob(II)yrinate a,c diamide. Cobyrinate + 2 L-Glutamine + 2 ATP + 2 H2O <=> Cob(II)yrinate a,c diamide + 2 L-Glutamate + 2 ADP + 2 Orthophosphate (R05815, EC 6.3.5.11). Catalysed by cobyrinic acid a,c-diamide synthase: AN232_14020.

## Cobalamin biosynthesis, aerobic, uroporphyrinogen III => precorrin 2 => cobyrinate a,c-diamide (module M00925, partly present)
1) Uroporphyrinogen III => Precorrin 2. Reaction R03194 (cobA, AN232_04000), as in step 6 of module M00846.
2) Precorrin 2 => Precorrin 3A. S-Adenosyl-L-methionine + Precorrin 2 <=> S-Adenosyl-L-homocysteine + Precorrin 3A + H+ (R03948, EC 2.1.1.130). Catalysed by precorrin-2/cobalt-factor-2 C20-methyltransferase: AN232_14075.
3) Precorrin 3A => Precorrin 3B. Reaction R05217. No gene is listed for this step.
4) Precorrin 3B => Precorrin 4. S-Adenosyl-L-methionine + Precorrin 3B <=> S-Adenosyl-L-homocysteine + Precorrin 4 (R05180, EC 2.1.1.131). Catalysed by precorrin-3B C17-methyltransferase / cobalt-factor III methyltransferase: cobJ.
5) Precorrin 4 => Precorrin 5. S-Adenosyl-L-methionine + Precorrin 4 <=> S-Adenosyl-L-homocysteine + Precorrin 5 (R05181, EC 2.1.1.133). Catalysed by precorrin-4/cobalt-precorrin-4 C11-methyltransferase: cbiF.
6) Precorrin 5 => Precorrin 6X. Reaction R05219. No gene is listed for this step.
7) Precorrin 6X => Precorrin 6Y. Precorrin 6Y + NADP+ <=> Precorrin 6X + NADPH + H+ (R05150, EC 1.3.1.54). Catalysed by precorrin-6A/cobalt-precorrin-6A reductase: AN232_14065.
8) Precorrin 6Y => Precorrin 8X. Reaction R05149. No gene is listed for this step.
9) Precorrin 8X <=> Hydrogenobyrinate (R05177, EC 5.4.99.61). Catalysed by precorrin-8X/cobalt-precorrin-8 methylmutase: AN232_14030.
10) Hydrogenobyrinate => Hydrogenobyrinate a,c diamide. Hydrogenobyrinate + 2 L-Glutamine + 2 ATP + 2 H2O <=> Hydrogenobyrinate a,c diamide + 2 Orthophosphate + 2 L-Glutamate + 2 ADP (R05224, EC 6.3.5.9). Catalysed by cobyrinic acid a,c-diamide synthase: AN232_14020.
11) Hydrogenobyrinate a,c diamide => Cob(II)yrinate a,c diamide. Hydrogenobyrinate a,c diamide + Cobalt ion + ATP + H2O <=> Cob(II)yrinate a,c diamide + Orthophosphate + ADP + H+ (R05227, EC 6.6.1.2). Catalysed by cobaltochelatase CobS: AN232_27370.

## Further reactions
- Coproporphyrin III => Fe-coproporphyrin III. Fe-coproporphyrin III + 2 H+ <=> Coproporphyrin III + Fe2+ (R11329, EC 4.99.1.9). Catalysed by protoporphyrin/coproporphyrin ferrochelatase: AN232_23895.
- Cob(I)yrinate a,c diamide => Adenosyl cobyrinate a,c diamide. Cob(I)yrinate a,c diamide + ATP <=> Adenosyl cobyrinate a,c diamide + Triphosphate (R05220, EC 2.5.1.17). Catalysed by cob(I)alamin adenosyltransferase: AN232_07865; cob(I)alamin adenosyltransferase: cobO.
- Uroporphyrinogen I => Coproporphyrinogen I. Uroporphyrinogen I <=> Coproporphyrinogen I + 4 CO2 (R04972, EC 4.1.1.37). Catalysed by uroporphyrinogen decarboxylase: AN232_02945.
- Fe2+ => Fe3+. Oxygen + 4 Fe2+ + 4 H+ <=> 4 Fe3+ + 2 H2O (R00078, EC 1.16.3.1). Catalysed by bacterioferritin: AN232_06540.
- Heme => Heme O. Heme + H2O + trans,trans-Farnesyl diphosphate <=> Heme O + Diphosphate (R07411, EC 2.5.1.141). Catalysed by heme o synthase: AN232_24185.
- Cob(I)alamin => Cobamide coenzyme. ATP + Cob(I)alamin <=> Triphosphate + Cobamide coenzyme (R01492, EC 2.5.1.154, 2.5.1.17). Catalysed by cob(I)alamin adenosyltransferase: AN232_07865; ethanolamine utilization cobalamin adenosyltransferase: AN232_11425; cob(I)alamin adenosyltransferase: cobO.
- L-Threonine => L-Threonine O-3-phosphate. L-Threonine + ATP <=> L-Threonine O-3-phosphate + ADP (R06531, EC 2.7.1.177). Catalysed by L-threonine kinase: AN232_13905.
- L-Threonine O-3-phosphate => D-1-Aminopropan-2-ol O-phosphate. L-Threonine O-3-phosphate <=> D-1-Aminopropan-2-ol O-phosphate + CO2 (R06530, EC 4.1.1.81). Catalysed by threonine-phosphate decarboxylase: AN232_23130.
- Cobinamide => Adenosyl cobinamide. ATP + Cobinamide <=> Triphosphate + Adenosyl cobinamide (R07268, EC 2.5.1.17). Catalysed by cob(I)alamin adenosyltransferase: AN232_07865; cob(I)alamin adenosyltransferase: cobO.

## Compounds on the reference map, across all species
L-Glutamate; Heme; Glycine; L-Threonine; Cobamide coenzyme; 5-Aminolevulinate; Bilirubin; Biliverdin; Cytochrome c; Cob(II)alamin; Siroheme; Cob(I)alamin; Porphobilinogen; Aquacob(III)alamin; Hydroxymethylbilane; Uroporphyrinogen III; Protoporphyrinogen IX; Hemoglobin; Chlorophyllide; Protoporphyrin; Precorrin 2; Uroporphyrin III; 4,5-Dioxopentanoate; Cyanocobalamin; Protochlorophyllide; L-Glutamyl-tRNA(Glu); Transferrin[Fe(II)]2; Dimethylbenzimidazole; Transferrin[Fe(III)]2; (R)-1-Aminopropan-2-ol; Coproporphyrinogen III; Aminoimidazole ribotide; Magnesium protoporphyrin; (S)-4-Amino-5-oxopentanoate; D-1-Aminopropan-2-ol O-phosphate; Magnesium protoporphyrin monomethyl ester; N1-(5-Phospho-alpha-D-ribosyl)-5,6-dimethylbenzimidazole; Chlorophyll a; Chlorophyll b; Uroporphyrinogen I; Uroporphyrin I; Coproporphyrinogen I; Coproporphyrin I; Coproporphyrin III; Precorrin 3A; Cobyrinate; Cobinamide; alpha-Ribazole; Coenzyme F430; Sirohydrochlorin; Apoferritin; Apotransferrin; Oxyhemoglobin; Myoglobin; Cytochrome a; Catalase; Peroxidase; (3Z)-Phycocyanobilin; Bilirubin beta-diglucuronide; L-Urobilinogen; I-Urobilinogen; D-Urobilinogen; L-Urobilin; Urobilin; D-Urobilin; Pheophytin a; Bacteriopheophytin; (3Z)-Phycoerythrobilin; (3Z)-Phytochromobilin; Precorrin 6Y; Precorrin 6X; Hydrogenobyrinate; Precorrin 3B; Precorrin 4; Precorrin 8X; Precorrin 5; Hydrogenobyrinate a,c diamide; Cob(II)yrinate a,c diamide; Cob(I)yrinate a,c diamide; Adenosyl cobyrinate a,c diamide; Adenosyl cobyrinate hexaamide; Adenosyl cobinamide; Adenosyl cobinamide phosphate; Adenosine-GDP-cobinamide; Bacteriochlorophyll a; Bacteriochlorophyll b; Cobalt-sirohydrochlorin; Cobalt-precorrin 4; Cobalt-precorrin 6; Cobalt-dihydro-precorrin 6; Cobalt-precorrin 8; 15,16-Dihydrobiliverdin; 13(1)-Hydroxy-magnesium-protoporphyrin IX 13-monomethyl ester; 13(1)-Oxo-magnesium-protoporphyrin IX 13-monomethyl ester; Divinylprotochlorophyllide; Divinyl chlorophyllide a; Divinylchlorophyll a; Zn-Bacteriochlorophyll a; L-Threonine O-3-phosphate; Fe2+; Fe3+; Heme A; Heme O; Cobalt-precorrin 5A; Cobalt-precorrin 5B; Cobalt-precorrin 7; 7(1)-Hydroxychlorophyllide a; Chlorophyllide b; Cobalt-factor III; Pheophorbide a; Red chlorophyll catabolite; Pyropheophorbide a; Primary fluorescent chlorophyll catabolite; 7(1)-Hydroxychlorophyll a; 3-Vinylbacteriochlorophyllide a; 3-Hydroxyethylbacteriochlorophyllide a; 3-Hydroxyethylchlorophyllide a; Bacteriochlorophyllide a; Bacteriochlorophyllide b; 8-Ethyl-12-methyl-3-vinylbacteriochlorophyllide d; Bacteriochlorophyllide d; Bacteriochlorophyllide c; Bacteriochlorophyll d; Bacteriochlorophyll c; Ferritin; 5-Oxo-delta-bilirubin; Geranylgeranyl bacteriochlorophyllide a; Fe-coproporphyrin III; 8,12-Diethyl-3-vinylbacteriochlorophyllide d; 12-Ethyl-8-propyl-3-vinylbacteriochlorophyllide d; 12-Ethyl-8-isobutyl-3-vinylbacteriochlorophyllide d; 8-Ethyl-12-methylbacteriochlorophyllide d; 8,12-Diethylbacteriochlorophyllide d; 12-Ethyl-8-propylbacteriochlorophyllide d; 12-Ethyl-8-isobutylbacteriochlorophyllide d; Geranylgeranyl bacteriochlorophyllide b; Nickel-sirohydrochlorin; Nickel-sirohydrochlorin a,c-diamide; 15,17(3)-Seco-F430-17(3)-acid; Bacteriochlorophyllide e; Biliverdin-IX-delta; Biliverdin-IX-beta; 5-Hydroxybenzimidazole; 12,18-Didecarboxysiroheme; Dihydro-heme d1; Heme d1; 5-Methoxybenzimidazole; 5-Methoxy-6-methylbenzimidazole

## Modules complete in this genome
- Heme biosynthesis, plants and bacteria, glutamate => heme (M00121)
- Cobalamin biosynthesis, cobyrinate a,c-diamide => cobalamin (M00122)
- Siroheme biosynthesis, glutamyl-tRNA => siroheme (M00846)

## Related pathways
- Purine metabolism; Alanine, aspartate and glutamate metabolism; Glycine, serine and threonine metabolism; Riboflavin metabolism
